Histidine metabolism in Escherichia coli STEC H 1 8
Subsystem of AGORA2 Escherichia coli STEC H 1 8, a genome-scale metabolic model of Escherichia coli STEC H 1 8, version 2.01. It holds 12 reactions and 8 genes.

1. ATP phosphoribosyltransferase (ATPPRT), EC 2.4.2.17
   ATP + 5-Phospho-alpha-D-ribose 1-diphosphate -> Diphosphate + 1-(5-Phosphoribosyl)-ATP  (cytosol)
   Genes: 754088.3.2581_1.peg
   MetaNetX MNXR68424

2. phosphoribosyl-ATP pyrophosphatase (PRATPP), EC 3.6.1.31
   Water + 1-(5-Phosphoribosyl)-ATP -> proton + Diphosphate + 1-(5-Phosphoribosyl)-AMP  (cytosol)
   Genes: 754088.3.2588_5_4.peg
   MetaNetX MNXR4426

3. phosphoribosyl-AMP cyclohydrolase (PRAMPC), EC 3.5.4.19
   Water + 1-(5-Phosphoribosyl)-AMP -> 1-(5-Phosphoribosyl)-5-[(5-phosphoribosylamino)methylideneamino]imidazole-4-carboxamide  (cytosol)
   Genes: 754088.3.2588_5_4.peg
   MetaNetX MNXR4424

4. 1-(5-phosphoribosyl)-5-[(5-phosphoribosylamino)methylideneamino)imidazole-4-carboxamide isomerase (PRMICI), EC 5.3.1.16
   1-(5-Phosphoribosyl)-5-[(5-phosphoribosylamino)methylideneamino]imidazole-4-carboxamide <-> 5-[(5-phospho-1-deoxyribulos-1-ylamino)methylideneamino]-1-(5-phosphoribosyl)imidazole-4-carboxamide  (cytosol)
   Genes: 754088.3.2586_6.peg
   MetaNetX MNXR4439

5. Imidazole-glycerol-3-phosphate synthase (IG3PS), EC 2.4.2.-
   L-glutamine + 5-[(5-phospho-1-deoxyribulos-1-ylamino)methylideneamino]-1-(5-phosphoribosyl)imidazole-4-carboxamide -> 5-Amino-1-(5-Phospho-D-ribosyl)imidazole-4-carboxamide + D-erythro-1-(Imidazol-4-yl)glycerol 3-phosphate + L-glutamate + proton  (cytosol)
   Genes: 754088.3.2585_7.peg
   MetaNetX MNXR31741

6. imidazoleglycerol-phosphate dehydratase (IGPDH), EC 4.2.1.19
   D-erythro-1-(Imidazol-4-yl)glycerol 3-phosphate -> Water + 3-(Imidazol-4-yl)-2-oxopropyl phosphate  (cytosol)
   Genes: 754088.3.2584_11_8.peg
   MetaNetX MNXR3090

7. Histidinol-phosphate aminotransferase (EC 2.6.1.9) (HSTPTr)
   2-Oxoglutarate + L-Histidinol phosphate <-> L-glutamate + 3-(Imidazol-4-yl)-2-oxopropyl phosphate  (cytosol)
   Genes: 754088.3.2583_9.peg
   MetaNetX MNXR31722

8. histidinol-phosphatase (HISTP), EC 3.1.3.15
   Water + L-Histidinol phosphate -> L-Histidinol + hydrogenphosphate  (cytosol)
   Genes: 754088.3.2584_11_8.peg
   MetaNetX MNXR2969

9. histidinol dehydrogenase (HISTD), EC 1.1.1.23
   Water + L-Histidinol + 2 Nicotinamide adenine dinucleotide -> 3 proton + L-histidine + 2 Nicotinamide adenine dinucleotide - reduced  (cytosol)
   Genes: 754088.3.2582_15.peg
   MetaNetX MNXR2968

10. L-histidinol:NAD+ oxidoreductase (HISTDOX)
   L-Histidinol + Nicotinamide adenine dinucleotide <-> proton + L-Histidinal + Nicotinamide adenine dinucleotide - reduced  (cytosol)
   Genes: ECSTECH18_RS16865
   MetaNetX MNXR58251

11. L-histidinal:NAD+ oxidoreductase (HISTLOX)
   Water + L-Histidinal + Nicotinamide adenine dinucleotide -> 2 proton + L-histidine + Nicotinamide adenine dinucleotide - reduced  (cytosol)
   Genes: ECSTECH18_RS16865
   MetaNetX MNXR59227

12. iad[c] amidohydrolase (INHINDH), EC 3.5.1.4
   Water + Indole-3-acetamide -> indole-3-acetate + Ammonium  (cytosol)
   MetaNetX MNXR81679

Genes: 754088.3.2581_1.peg, 754088.3.2582_15.peg, ECSTECH18_RS16865, 754088.3.2584_11_8.peg, 754088.3.2583_9.peg, 754088.3.2585_7.peg, 754088.3.2588_5_4.peg, 754088.3.2586_6.peg